# Biosynthesis of secondary metabolites - Mycobacterium tuberculosis variant bovis BCG ATCC 35743 (part 2 of 3)
KEGG pathway mbx01110
Organism: Mycobacterium tuberculosis variant bovis BCG ATCC 35743 (Prokaryotes > Bacteria > Actinomycetota > Mycobacterium)
Derived from the reference map by orthology, which does not show that the pathway is active here.
Only part of this genome's gene assignments is listed here.

Pantothenate biosynthesis, valine/L-aspartate => pantothenate (module M00119, partly present):
1) L-Valine <=> 3-Methyl-2-oxobutanoic acid. Reaction R01214 (BCGT_2027), as in step 5 of module M00019.
2) 3-Methyl-2-oxobutanoic acid <=> 2-Dehydropantoate. 5,10-Methylenetetrahydrofolate + 3-Methyl-2-oxobutanoic acid + H2O <=> Tetrahydrofolate + 2-Dehydropantoate (R01226, EC 2.1.2.11). Catalysed by 3-methyl-2-oxobutanoate hydroxymethyltransferase: BCGT_2045.
3) 2-Dehydropantoate <=> (R)-Pantoate. (R)-Pantoate + NADP+ <=> 2-Dehydropantoate + NADPH + H+ (R02472, EC 1.1.1.169). Catalysed by 2-dehydropantoate 2-reductase: BCGT_2416.
4) New starting compound: L-Aspartate <=> beta-Alanine. L-Aspartate <=> beta-Alanine + CO2 (R00489, EC 4.1.1.11, 4.1.1.15). Catalysed by aspartate 1-decarboxylase: BCGT_3470; glutamate decarboxylase: BCGT_3300.
5) (R)-Pantoate + beta-Alanine <=> Pantothenate. Reaction R02473.

Phenylalanine biosynthesis, chorismate => phenylpyruvate => phenylalanine (module M00024, partly present):
1) Chorismate <=> Prephenate (R01715, EC 5.4.99.5). Catalysed by chorismate mutase: BCGT_0760, BCGT_1719.
2) Prephenate <=> Phenylpyruvate. Prephenate <=> Phenylpyruvate + H2O + CO2 (R01373, EC 4.2.1.51). Catalysed by prephenate dehydratase: BCGT_3703.
3) Phenylpyruvate <=> L-Phenylalanine. L-Phenylalanine + 2-Oxoglutarate <=> Phenylpyruvate + L-Glutamate (R00694, EC 2.6.1.9). Catalysed by histidinol-phosphate aminotransferase: BCGT_1414, BCGT_2051, BCGT_3633.

C10-C20 isoprenoid biosynthesis, bacteria (module M00364, partly present):
1) Dimethylallyl diphosphate + Isopentenyl diphosphate <=> Geranyl diphosphate. Dimethylallyl diphosphate + Isopentenyl diphosphate <=> Diphosphate + Geranyl diphosphate (R01658, EC 2.5.1.1). Catalysed by geranylgeranyl diphosphate synthase, type I: BCGT_0805, BCGT_1993, BCGT_3255, BCGT_3271.
2) Geranyl diphosphate + Isopentenyl diphosphate <=> trans,trans-Farnesyl diphosphate. Geranyl diphosphate + Isopentenyl diphosphate <=> Diphosphate + trans,trans-Farnesyl diphosphate (R02003, EC 2.5.1.10). Catalysed by geranylgeranyl diphosphate synthase, type I: BCGT_0805, BCGT_1993, BCGT_3255, BCGT_3271.
3) trans,trans-Farnesyl diphosphate + Isopentenyl diphosphate <=> Geranylgeranyl diphosphate. trans,trans-Farnesyl diphosphate + Isopentenyl diphosphate <=> Diphosphate + Geranylgeranyl diphosphate (R02061, EC 2.5.1.29). Catalysed by geranylgeranyl diphosphate synthase, type I: BCGT_0805, BCGT_1993, BCGT_3255, BCGT_3271.

Further reactions:
  Obtusifoliol <=> 4alpha-Methyl-5alpha-ergosta-8,14,24(28)-trien-3beta-ol. Obtusifoliol + 3 [Reduced NADPH---hemoprotein reductase] + 3 Oxygen <=> 4alpha-Methyl-5alpha-ergosta-8,14,24(28)-trien-3beta-ol + Formate + 3 [Oxidized NADPH---hemoprotein reductase] + 4 H2O (R05731, EC 1.14.14.154). Catalysed by sterol 14alpha-demethylase: BCGT_0565.
  Lanosterol <=> 4,4-Dimethyl-5alpha-cholesta-8,14,24-trien-3beta-ol. Lanosterol + 3 [Reduced NADPH---hemoprotein reductase] + 3 Oxygen <=> 4,4-Dimethyl-5alpha-cholesta-8,14,24-trien-3beta-ol + Formate + 3 [Oxidized NADPH---hemoprotein reductase] + 4 H2O (R05640, EC 1.14.14.154). Catalysed by sterol 14alpha-demethylase: BCGT_0565.
  3-Oxo-OPC8-CoA <=> OPC6-CoA. OPC6-CoA + Acetyl-CoA <=> CoA + 3-Oxo-OPC8-CoA (R07891, EC 2.3.1.16). Catalysed by acetyl-CoA acyltransferase: BCGT_2621.
  3-Oxo-OPC6-CoA <=> OPC4-CoA. OPC4-CoA + Acetyl-CoA <=> CoA + 3-Oxo-OPC6-CoA (R07895, EC 2.3.1.16). Catalysed by acetyl-CoA acyltransferase: BCGT_2621.
  3-Oxo-OPC4-CoA <=> (+)-7-Isojasmonic acid CoA. (+)-7-Isojasmonic acid CoA + Acetyl-CoA <=> CoA + 3-Oxo-OPC4-CoA (R07899, EC 2.3.1.16). Catalysed by acetyl-CoA acyltransferase: BCGT_2621.
  Geranylgeranyl diphosphate <=> Prephytoene diphosphate. 2 Geranylgeranyl diphosphate <=> Diphosphate + Prephytoene diphosphate (R02065, EC 2.5.1.32). Catalysed by 15-cis-phytoene synthase: BCGT_3270.
  Prephytoene diphosphate <=> 15-cis-Phytoene. Prephytoene diphosphate <=> Diphosphate + 15-cis-Phytoene (R04218, EC 2.5.1.32). Catalysed by 15-cis-phytoene synthase: BCGT_3270.
  Acetyl-CoA <=> Acetoacetyl-CoA. 2 Acetyl-CoA <=> CoA + Acetoacetyl-CoA (R00238, EC 2.3.1.16, 2.3.1.9). Catalysed by acetyl-CoA C-acetyltransferase: BCGT_0008, BCGT_0664, BCGT_0724, BCGT_0894, BCGT_1157, BCGT_1700, BCGT_3386, BCGT_3412, BCGT_3422; acetyl-CoA acyltransferase: BCGT_2621.
  2-Phosphoglycolate <=> Glycolate. 2-Phosphoglycolate + H2O <=> Glycolate + Orthophosphate (R01334, EC 3.1.3.18). Catalysed by phosphoglycolate phosphatase: BCGT_2055.
  Glycolate + Oxygen <=> Glyoxylate + Hydrogen peroxide (R00475, EC 1.1.3.15). Catalysed by glycolate dehydrogenase FAD-linked subunit: BCGT_2102.
  Glycine <=> L-Serine. 5,10-Methylenetetrahydrofolate + Glycine + H2O <=> Tetrahydrofolate + L-Serine (R00945, EC 2.1.2.1). Catalysed by glycine hydroxymethyltransferase: BCGT_0922, BCGT_3863.
  Glycine <=> Ammonia. Glycine + Tetrahydrofolate + NAD+ <=> 5,10-Methylenetetrahydrofolate + Ammonia + CO2 + NADH + H+ (R01221, EC 1.4.1.27). Catalysed by glycine cleavage system P protein (glycine dehydrogenase): BCGT_1662; dihydrolipoyl dehydrogenase: BCGT_0236; glycine cleavage system T protein (aminomethyltransferase): BCGT_2028; glycine cleavage system H protein: BCGT_1657.
  2-Methoxy-6-all-trans-polyprenyl-1,4-benzoquinol <=> 5-Methoxy-2-methyl-3-(all-trans-polyprenyl)benzene-1,4-diol. S-Adenosyl-L-methionine + 2-Methoxy-6-all-trans-polyprenyl-1,4-benzoquinol <=> S-Adenosyl-L-homocysteine + 5-Methoxy-2-methyl-3-(all-trans-polyprenyl)benzene-1,4-diol (R09737, EC 2.1.1.201). Catalysed by demethylmenaquinone methyltransferase / 2-methoxy-6-polyprenyl-1,4-benzoquinol methylase: BCGT_0341.
  D-Fructose 6-phosphate <=> D-Mannose 6-phosphate. D-Mannose 6-phosphate <=> D-Fructose 6-phosphate (R00772, EC 5.3.1.8). Catalysed by mannose-6-phosphate isomerase: BCGT_3122.
  D-Mannose 6-phosphate <=> D-Mannose 1-phosphate (R01818, EC 5.4.2.8). Catalysed by phosphomannomutase: BCGT_3124, BCGT_3170.
  D-Mannose 1-phosphate <=> GDP-mannose. GTP + D-Mannose 1-phosphate <=> Diphosphate + GDP-mannose (R00885, EC 2.7.7.13). Catalysed by mannose-1-phosphate guanylyltransferase: BCGT_3132.
  Anthraniloyl-CoA <=> 2-Methylquinolin-4-ol. Anthraniloyl-CoA + 2 Malonyl-CoA <=> 2-Methylquinolin-4-ol + 3 CO2 + 3 CoA (R12049, EC 2.3.1.-). Catalysed by acyl carrier protein: BCGT_2067.
  Indoleglycerol phosphate <=> Indole. Indoleglycerol phosphate <=> Indole + D-Glyceraldehyde 3-phosphate (R02340, EC 4.2.1.20). Catalysed by tryptophan synthase alpha chain: BCGT_1427; tryptophan synthase beta chain: BCGT_1426.
  L-Methionine <=> S-Adenosyl-L-methionine. Orthophosphate + Diphosphate + S-Adenosyl-L-methionine <=> ATP + L-Methionine + H2O (R00177, EC 2.5.1.6). Catalysed by S-adenosylmethionine synthetase: BCGT_1226.
  L-4-Hydroxyphenylglycine + L-Arginine + L-Serine <=> Nocardicin G. 5 ATP + 3 L-4-Hydroxyphenylglycine + L-Arginine + L-Serine + H2O <=> 5 AMP + 5 Diphosphate + Nocardicin G + L-4-Hydroxyphenylglycyl-L-arginine (R10880). Catalysed by MbtH protein: BCGT_2201.
  Fe-coproporphyrin III <=> Heme. Fe-coproporphyrin III + 2 Hydrogen peroxide <=> Heme + 2 CO2 + 4 H2O (R11522, EC 1.3.98.5). Catalysed by hydrogen peroxide-dependent heme synthase: BCGT_2508.
  L-Arogenate <=> L-Phenylalanine. L-Arogenate <=> L-Phenylalanine + H2O + CO2 (R00691, EC 4.2.1.51). Catalysed by prephenate dehydratase: BCGT_3703.
  Lanosterol <=> 4,4-Dimethyl-5alpha-cholesta-8,14,24-trien-3beta-ol. Lanosterol + 6 Reduced ferredoxin + 6 H+ + 3 Oxygen <=> 4,4-Dimethyl-5alpha-cholesta-8,14,24-trien-3beta-ol + Formate + 6 Oxidized ferredoxin + 4 H2O (R12323, EC 1.14.15.36). Catalysed by sterol 14alpha-demethylase: BCGT_0565.
  Acyl-carrier protein + Malonyl-CoA <=> Malonyl-[acyl-carrier protein]. Malonyl-CoA + Acyl-carrier protein <=> CoA + Malonyl-[acyl-carrier protein] (R01626, EC 2.3.1.39). Catalysed by [acyl-carrier-protein] S-malonyltransferase: BCGT_0438, BCGT_2066.
  Links Long-chain acyl-[acyl-carrier protein] + Malonyl-[acyl-carrier protein] and Acyl-carrier protein + Long-chain 3-oxoacyl-[acyl-carrier protein]. Long-chain acyl-[acyl-carrier protein] + Malonyl-[acyl-carrier protein] <=> Long-chain 3-oxoacyl-[acyl-carrier protein] + CO2 + Acyl-carrier protein (R13258, EC 2.3.1.293). Catalysed by meromycolic acid 3-oxoacyl-[acyl-carrier protein] synthase I: BCGT_2068.
  Links Very-long-chain acyl-[acyl-carrier protein] + Malonyl-[acyl-carrier protein] and Acyl-carrier protein + Very-long-chain 3-oxoacyl-[acyl-carrier protein]. Very-long-chain acyl-[acyl-carrier protein] + Malonyl-[acyl-carrier protein] <=> Very-long-chain 3-oxoacyl-[acyl-carrier protein] + CO2 + Acyl-carrier protein (R13262, EC 2.3.1.293). Catalysed by meromycolic acid 3-oxoacyl-[acyl-carrier protein] synthase I: BCGT_2068.
  Ultra-long-chain mono-unsaturated acyl-[acyl-carrier protein] + Malonyl-[acyl-carrier protein] <=> Ultra-long-chain mono-unsaturated 3-oxo-fatty acyl-[acyl-carrier protein]. Ultra-long-chain mono-unsaturated acyl-[acyl-carrier protein] + Malonyl-[acyl-carrier protein] <=> Ultra-long-chain mono-unsaturated 3-oxo-fatty acyl-[acyl-carrier protein] + CO2 + Acyl-carrier protein (R13266, EC 2.3.1.293). Catalysed by meromycolic acid 3-oxoacyl-[acyl-carrier protein] synthase I: BCGT_2068.
  Ultra-long-chain mono-unsaturated 3-oxo-fatty acyl-[acyl-carrier protein] <=> Ultra-long-chain mono-unsaturated (3R)-3-hydroxyacyl-[acyl-carrier protein]. Ultra-long-chain mono-unsaturated (3R)-3-hydroxyacyl-[acyl-carrier protein] + NADP+ <=> Ultra-long-chain mono-unsaturated 3-oxo-fatty acyl-[acyl-carrier protein] + NADPH + H+ (R13267, EC 1.1.1.-). Catalysed by meromycolic acid 3-oxoacyl-[acyl-carrier protein] reductase: BCGT_1321.
  Ultra-long-chain mono-unsaturated (3R)-3-hydroxyacyl-[acyl-carrier protein] <=> Ultra-long-chain mono-unsaturated trans-2-enoyl-[acyl-carrier protein]. Ultra-long-chain mono-unsaturated (3R)-3-hydroxyacyl-[acyl-carrier protein] <=> Ultra-long-chain mono-unsaturated trans-2-enoyl-[acyl-carrier protein] + H2O (R13268, EC 4.2.1.-). Catalysed by meromycolic acid (3R)-3-hydroxyacyl-[acyl-carrier protein] dehydratase HadA: BCGT_0424; meromycolic acid (3R)-3-hydroxyacyl-[acyl-carrier protein] dehydratase HadB: BCGT_0425.
  Ultra-long-chain mono-unsaturated trans-2-enoyl-[acyl-carrier protein] <=> Ultra-long-chain mono-unsaturated acyl-[acyl-carrier protein]. Ultra-long-chain mono-unsaturated acyl-[acyl-carrier protein] + NAD+ <=> Ultra-long-chain mono-unsaturated trans-2-enoyl-[acyl-carrier protein] + NADH + H+ (R13269, EC 1.3.1.118). Catalysed by meromycolic acid enoyl-[acyl-carrier protein] reductase: BCGT_1322.
  Ultra-long-chain di-unsaturated acyl-[acyl-carrier protein] + Malonyl-[acyl-carrier protein] <=> Ultra-long-chain di-unsaturated 3-oxo-fatty acyl-[acyl-carrier protein]. Ultra-long-chain di-unsaturated acyl-[acyl-carrier protein] + Malonyl-[acyl-carrier protein] <=> Ultra-long-chain di-unsaturated 3-oxo-fatty acyl-[acyl-carrier protein] + CO2 + Acyl-carrier protein (R13270, EC 2.3.1.294). Catalysed by meromycolic acid 3-oxoacyl-[acyl-carrier protein] synthase II: BCGT_2069.
  Ultra-long-chain di-unsaturated 3-oxo-fatty acyl-[acyl-carrier protein] <=> Ultra-long-chain di-unsaturated (3R)-3-hydroxyacyl-[acyl-carrier protein]. Ultra-long-chain di-unsaturated (3R)-3-hydroxyacyl-[acyl-carrier protein] + NADP+ <=> Ultra-long-chain di-unsaturated 3-oxo-fatty acyl-[acyl-carrier protein] + NADPH + H+ (R13271, EC 1.1.1.-). Catalysed by meromycolic acid 3-oxoacyl-[acyl-carrier protein] reductase: BCGT_1321.
  Ultra-long-chain di-unsaturated (3R)-3-hydroxyacyl-[acyl-carrier protein] <=> Ultra-long-chain di-unsaturated trans-2-enoyl-[acyl-carrier protein]. Ultra-long-chain di-unsaturated (3R)-3-hydroxyacyl-[acyl-carrier protein] <=> Ultra-long-chain di-unsaturated trans-2-enoyl-[acyl-carrier protein] + H2O (R13272, EC 4.2.1.-). Catalysed by meromycolic acid (3R)-3-hydroxyacyl-[acyl-carrier protein] dehydratase HadB: BCGT_0425; meromycolic acid (3R)-3-hydroxyacyl-[acyl-carrier protein] dehydratase HadC: BCGT_0426; meromycolic acid (3R)-3-hydroxyacyl-[acyl-carrier protein] dehydratase HadD: BCGT_0283.
  Ultra-long-chain di-unsaturated trans-2-enoyl-[acyl-carrier protein] <=> Ultra-long-chain di-unsaturated acyl-[acyl-carrier protein]. Ultra-long-chain di-unsaturated acyl-[acyl-carrier protein] + NAD+ <=> Ultra-long-chain di-unsaturated trans-2-enoyl-[acyl-carrier protein] + NADH + H+ (R13273, EC 1.3.1.118). Catalysed by meromycolic acid enoyl-[acyl-carrier protein] reductase: BCGT_1322.
  Acetyl-CoA <=> Malonyl-CoA. ATP + Acetyl-CoA + HCO3- <=> ADP + Orthophosphate + Malonyl-CoA (R00742, EC 6.4.1.2). Catalysed by acetyl-CoA/propionyl-CoA/long-chain acyl-CoA carboxylase, biotin carboxylase, biotin carboxyl carrier protein: BCGT_3149; acetyl-CoA/propionyl-CoA carboxylase carboxyl transferase subunit: BCGT_2070.
  Acetaldehyde <=> Acetate. Acetaldehyde + NAD+ + H2O <=> Acetate + NADH + H+ (R00710, EC 1.2.1.3). Catalysed by aldehyde dehydrogenase (NAD+): BCGT_0568, BCGT_3947, BCGT_4024.
  Acetate <=> Acetyl-CoA. ATP + Acetate + CoA <=> AMP + Diphosphate + Acetyl-CoA (R00235, EC 6.2.1.1). Catalysed by acetyl-CoA synthetase: BCGT_3527.
  Propanoyl-CoA + Acetyl-CoA <=> 2-Methylacetoacetyl-CoA. Propanoyl-CoA + Acetyl-CoA <=> CoA + 2-Methylacetoacetyl-CoA (R00927, EC 2.3.1.16). Catalysed by acetyl-CoA acyltransferase: BCGT_2621.
  cis-beta-D-Glucosyl-2-hydroxycinnamate <=> cis-2-Hydroxycinnamate. cis-beta-D-Glucosyl-2-hydroxycinnamate + H2O <=> cis-2-Hydroxycinnamate + D-Glucose (R04998, EC 3.2.1.21). Catalysed by beta-glucosidase: BCGT_3985.
  Acetaldehyde <=> Acetate. Acetaldehyde + NADP+ + H2O <=> Acetate + NADPH + H+ (R00711, EC 1.2.1.-). Catalysed by aldehyde dehydrogenase: BCGT_0232.
  Malonyl-CoA <=> Dodecanoyl-[acyl-carrier protein]. Malonyl-CoA + Acetyl-CoA <=> Dodecanoyl-[acyl-carrier protein] (R11671). Catalysed by 3-oxoacyl-[acyl-carrier protein] reductase: BCGT_0007, BCGT_1184, BCGT_3425; [acyl-carrier-protein] S-malonyltransferase: BCGT_0438, BCGT_2066.
  Pyruvate <=> Phosphoenolpyruvate. ATP + Pyruvate <=> ADP + Phosphoenolpyruvate (R00200, EC 2.7.1.40). Catalysed by pyruvate kinase: BCGT_1432.
  Pyruvate <=> Acetyl-CoA. Pyruvate + CoA + NAD+ <=> Acetyl-CoA + CO2 + NADH + H+ (R00209, EC 1.2.1.104). Catalysed by pyruvate dehydrogenase E1 component: BCGT_2064; dihydrolipoyl dehydrogenase: BCGT_0236; pyruvate dehydrogenase E2 component (dihydrolipoyllysine-residue acetyltransferase): BCGT_2032.
  Pyruvate <=> Acetyl-CoA. 2 Reduced ferredoxin + Acetyl-CoA + CO2 + 2 H+ <=> 2 Oxidized ferredoxin + Pyruvate + CoA (R01196, EC 1.2.7.11). Catalysed by 2-oxoglutarate/2-oxoacid ferredoxin oxidoreductase subunit alpha: BCGT_2287; 2-oxoglutarate/2-oxoacid ferredoxin oxidoreductase subunit beta: BCGT_2286.
  Oxaloacetate <=> Phosphoenolpyruvate. GTP + Oxaloacetate <=> GDP + Phosphoenolpyruvate + CO2 (R00431, EC 4.1.1.32). Catalysed by phosphoenolpyruvate carboxykinase (GTP): BCGT_4014.
  Oxaloacetate <=> Phosphoenolpyruvate. ITP + Oxaloacetate <=> IDP + Phosphoenolpyruvate + CO2 (R00726, EC 4.1.1.32). Catalysed by phosphoenolpyruvate carboxykinase (GTP): BCGT_4014.
  Sinapyl alcohol <=> Syringyl lignin (R03919, EC 1.11.1.21). Catalysed by catalase-peroxidase: BCGT_1740.
  L-Tyrosine <=> 3-(4-Hydroxyphenyl)pyruvate. L-Tyrosine + 2-Oxoglutarate <=> 3-(4-Hydroxyphenyl)pyruvate + L-Glutamate (R00734, EC 2.6.1.9). Catalysed by histidinol-phosphate aminotransferase: BCGT_1414, BCGT_2051, BCGT_3633.
  Coniferyl alcohol <=> Guaiacyl lignin (R02596, EC 1.11.1.21). Catalysed by catalase-peroxidase: BCGT_1740.
  4-Coumaryl alcohol <=> p-Hydroxyphenyl lignin (R04007, EC 1.11.1.21). Catalysed by catalase-peroxidase: BCGT_1740.
  Isopentenyl diphosphate + Geranyl diphosphate <=> 2-cis,6-trans-Farnesyl diphosphate. Geranyl diphosphate + Isopentenyl diphosphate <=> 2-cis,6-trans-Farnesyl diphosphate + Diphosphate (R08528, EC 2.5.1.68). Catalysed by short-chain Z-isoprenyl diphosphate synthase: BCGT_0905.
  2-cis,6-trans-Farnesyl diphosphate <=> trans,octacis-Decaprenyl diphosphate. 2-cis,6-trans-Farnesyl diphosphate + 7 Isopentenyl diphosphate <=> trans,octacis-Decaprenyl diphosphate + 7 Diphosphate (R09244, EC 2.5.1.86). Catalysed by trans,polycis-decaprenyl diphosphate synthase: BCGT_2185.
  Dimethylallyl diphosphate <=> 1-Hydroxy-2-methyl-2-butenyl 4-diphosphate. Dimethylallyl diphosphate + 2 Oxidized ferredoxin + H2O <=> 1-Hydroxy-2-methyl-2-butenyl 4-diphosphate + 2 Reduced ferredoxin + 2 H+ (R08210, EC 1.17.7.4). Catalysed by 4-hydroxy-3-methylbut-2-en-1-yl diphosphate reductase: BCGT_0937, BCGT_3254.
  2,3-Dihydroxybenzoate <=> Enterochelin. 6 ATP + 3 2,3-Dihydroxybenzoate + 3 L-Serine <=> Enterochelin + 6 AMP + 6 Diphosphate (R07644, EC 6.3.2.14). Catalysed by enterobactin synthetase component D / holo-[acyl-carrier protein] synthase: BCGT_2625.
  Isochorismate <=> Salicylate. Isochorismate <=> Salicylate + Pyruvate (R06602, EC 4.2.99.21). Catalysed by salicylate synthetase: BCGT_2210.
  L-Valine <=> 3-Methyl-2-oxobutanoic acid. L-Valine + Pyruvate <=> 3-Methyl-2-oxobutanoic acid + L-Alanine (R01215, EC 2.6.1.66). Catalysed by alanine-synthesizing transaminase: BCGT_0105.
  2-Oxoglutarate <=> Succinyl-CoA. 2 Reduced ferredoxin + Succinyl-CoA + CO2 + 2 H+ <=> 2 Oxidized ferredoxin + 2-Oxoglutarate + CoA (R01197, EC 1.2.7.11, 1.2.7.3). Catalysed by 2-oxoglutarate/2-oxoacid ferredoxin oxidoreductase subunit alpha: BCGT_2287; 2-oxoglutarate/2-oxoacid ferredoxin oxidoreductase subunit beta: BCGT_2286.
  2-Oxoglutarate <=> Succinyl-CoA. 2-Oxoglutarate + CoA + NAD+ <=> Succinyl-CoA + CO2 + NADH + H+ (R08549, EC 1.2.1.105). Catalysed by dihydrolipoyl dehydrogenase: BCGT_0236; multifunctional 2-oxoglutarate metabolism enzyme: BCGT_1081.
  L-Glutamate <=> 2-Oxoglutarate. 2 L-Glutamate + NADP+ <=> L-Glutamine + 2-Oxoglutarate + NADPH + H+ (R00114, EC 1.4.1.13). Catalysed by glutamate synthase (NADPH) large chain: BCGT_3730; glutamate synthase (NADPH) small chain: BCGT_3729.
  L-Glutamate <=> N-Acetyl-L-glutamate. Acetyl-CoA + L-Glutamate <=> CoA + N-Acetyl-L-glutamate (R00259, EC 2.3.1.1). Catalysed by amino-acid N-acetyltransferase: BCGT_2579; glutamate N-acetyltransferase / amino-acid N-acetyltransferase: BCGT_1468; N-acetylglutamate synthase: BCGT_0200.
  N-Acetyl-L-glutamate <=> N-Acetyl-L-glutamate 5-phosphate. ATP + N-Acetyl-L-glutamate <=> ADP + N-Acetyl-L-glutamate 5-phosphate (R02649, EC 2.7.2.8). Catalysed by acetylglutamate kinase: BCGT_1469.
  Uroporphyrinogen I <=> Coproporphyrinogen I. Uroporphyrinogen I <=> Coproporphyrinogen I + 4 CO2 (R04972, EC 4.1.1.37). Catalysed by uroporphyrinogen decarboxylase: BCGT_2510.
  Coproporphyrinogen III <=> Coproporphyrin III. Coproporphyrinogen III + 3 Oxygen <=> Coproporphyrin III + 3 Hydrogen peroxide (R04178, EC 1.3.3.15). Catalysed by protoporphyrinogen/coproporphyrinogen III oxidase: BCGT_2509.
  Protoporphyrin <=> Magnesium protoporphyrin. ATP + Protoporphyrin + Magnesium cation + H2O <=> ADP + Orthophosphate + Magnesium protoporphyrin + 2 H+ (R03877, EC 6.6.1.1). Catalysed by magnesium chelatase subunit D: BCGT_2682; magnesium chelatase subunit I: BCGT_0770.
  Heme <=> Heme O. Heme + H2O + trans,trans-Farnesyl diphosphate <=> Heme O + Diphosphate (R07411, EC 2.5.1.141). Catalysed by heme o synthase: BCGT_1287, BCGT_1288.
  Heme O <=> Heme A. Heme O + H2O + 2 Acceptor <=> Heme A + 2 Reduced acceptor (R07412, EC 1.17.99.9). Catalysed by heme a synthase: BCGT_1293.
  3-Phospho-D-glycerate <=> 3-Phospho-D-glyceroyl phosphate. ATP + 3-Phospho-D-glycerate <=> ADP + 3-Phospho-D-glyceroyl phosphate (R01512, EC 2.7.2.3). Catalysed by phosphoglycerate kinase: BCGT_1267.
  3-Phospho-D-glycerate <=> 3-Phosphonooxypyruvate. 3-Phospho-D-glycerate + NAD+ <=> 3-Phosphonooxypyruvate + NADH + H+ (R01513, EC 1.1.1.95). Catalysed by D-3-phosphoglycerate dehydrogenase / 2-oxoglutarate reductase: BCGT_0522, BCGT_2836.
  L-Serine <=> Pyruvate. L-Serine <=> Pyruvate + Ammonia (R00220, EC 4.3.1.17, 4.3.1.19). Catalysed by L-serine dehydratase: BCGT_3862; threonine dehydratase: BCGT_1387.
  L-Serine <=> O-Phospho-L-serine. O-Phospho-L-serine + H2O <=> L-Serine + Orthophosphate (R00582, EC 3.1.3.3). Catalysed by phosphoserine phosphatase: BCGT_2889.
  O-Phospho-L-serine <=> 3-Phosphonooxypyruvate. O-Phospho-L-serine + 2-Oxoglutarate <=> 3-Phosphonooxypyruvate + L-Glutamate (R04173, EC 2.6.1.52). Catalysed by phosphoserine aminotransferase: BCGT_0691.
  L-Serine <=> L-Cysteine. L-Serine + Hydrogen sulfide <=> L-Cysteine + H2O (R00891, EC 4.2.1.22). Catalysed by cystathionine beta-synthase: BCGT_0896.
  L-Serine <=> L-Cystathionine. L-Serine + L-Homocysteine <=> L-Cystathionine + H2O (R01290, EC 4.2.1.22). Catalysed by cystathionine beta-synthase: BCGT_0896.
  L-Cystathionine <=> L-Homocysteine. L-Cystathionine + H2O <=> L-Homocysteine + Ammonia + Pyruvate (R01286, EC 4.4.1.13). Catalysed by cysteine-S-conjugate beta-lyase: BCGT_2115, BCGT_3870.
  L-Homocysteine <=> L-Methionine. 5-Methyltetrahydrofolate + L-Homocysteine <=> Tetrahydrofolate + L-Methionine (R00946, EC 2.1.1.13). Catalysed by 5-methyltetrahydrofolate--homocysteine methyltransferase: BCGT_1944.
  2-(2'-Methylthio)ethylmalic acid <=> 3-(2'-Methylthio)ethylmalic acid (R08620, EC 4.2.1.170). Catalysed by 3-isopropylmalate/(R)-2-methylmalate dehydratase large subunit: BCGT_2828.
  2-Oxo-5-methylthiopentanoic acid <=> Homomethionine. 2-Oxo-5-methylthiopentanoic acid + L-Amino acid <=> Homomethionine + 2-Oxo acid (R08622, EC 2.6.1.-). Catalysed by branched-chain amino acid aminotransferase: BCGT_2027.
  L-Homocysteine <=> L-Methionine. 5-Methyltetrahydropteroyltri-L-glutamate + L-Homocysteine <=> Tetrahydropteroyltri-L-glutamate + L-Methionine (R04405, EC 2.1.1.14). Catalysed by 5-methyltetrahydropteroyltriglutamate--homocysteine methyltransferase: BCGT_0961.
  L-Homocysteine <=> L-Methionine. S-Methyl-L-methionine + L-Homocysteine <=> 2 L-Methionine (R11063, EC 2.1.1.10). Catalysed by homocysteine S-methyltransferase: BCGT_2291.
  D-Glycerate <=> 2-Phospho-D-glycerate. D-Glycerate + ATP <=> 2-Phospho-D-glycerate + ADP (R08572, EC 2.7.1.165). Catalysed by glycerate 2-kinase: BCGT_2023.
  2-Phospho-D-glycerate <=> Phosphoenolpyruvate. 2-Phospho-D-glycerate <=> Phosphoenolpyruvate + H2O (R00658, EC 4.2.1.11). Catalysed by enolase 1/2/3: BCGT_0836.
  2-Phospho-D-glycerate <=> 3-Phospho-D-glycerate (R01518, EC 5.4.2.11). Catalysed by 2,3-bisphosphoglycerate-dependent phosphoglycerate mutase: BCGT_0266.
  Ammonia <=> L-Glutamine. L-Glutamine + H2O <=> L-Glutamate + Ammonia (R00256, EC 3.5.1.2, 6.3.5.5). Catalysed by carbamoyl-phosphate synthase large subunit: BCGT_1217; carbamoyl-phosphate synthase small subunit: BCGT_1216; phosphoribosylformylglycinamidine synthase subunit PurQ / glutaminase: BCGT_0588.
  L-Proline <=> (S)-1-Pyrroline-5-carboxylate. L-Proline + NAD+ <=> (S)-1-Pyrroline-5-carboxylate + NADH + H+ (R01248, EC 1.5.1.2). Catalysed by pyrroline-5-carboxylate reductase: BCGT_0277.
  L-Proline <=> (S)-1-Pyrroline-5-carboxylate. L-Proline + NADP+ <=> (S)-1-Pyrroline-5-carboxylate + NADPH + H+ (R01251, EC 1.5.1.2). Catalysed by pyrroline-5-carboxylate reductase: BCGT_0277.
  L-Proline <=> (S)-1-Pyrroline-5-carboxylate. L-Proline + Quinone <=> (S)-1-Pyrroline-5-carboxylate + Hydroquinone (R01253, EC 1.5.5.2). Catalysed by proline dehydrogenase: BCGT_1019.
  ATP + Glycerol <=> ADP + sn-Glycerol 3-phosphate (R00847, EC 2.7.1.30). Catalysed by glycerol kinase: BCGT_3558.
  Links sn-Glycerol 3-phosphate and Glycerol. sn-Glycerol 3-phosphate + H2O <=> Glycerol + Orthophosphate (R00841, EC 3.1.3.21). Catalysed by glycerol-1-phosphatase: BCGT_1506.
  Links D-Glyceraldehyde and D-Glycerate. D-Glyceraldehyde + NAD+ + H2O <=> D-Glycerate + NADH + H+ (R01752, EC 1.2.1.3). Catalysed by aldehyde dehydrogenase (NAD+): BCGT_0568, BCGT_3947, BCGT_4024.
  Links Triacylglycerol and 1,2-Diacyl-sn-glycerol. Triacylglycerol + H2O <=> 1,2-Diacyl-sn-glycerol + Fatty acid (R02250, EC 3.1.1.3). Catalysed by triacylglycerol lipase: BCGT_2948.
  Phosphatidate <=> CDP-diacylglycerol. CDP-diacylglycerol + H2O <=> CMP + Phosphatidate (R01797, EC 3.6.1.26). Catalysed by CDP-diacylglycerol pyrophosphatase: BCGT_2111.
  CDP-diacylglycerol <=> Phosphatidylserine. CDP-diacylglycerol + L-Serine <=> CMP + Phosphatidylserine (R01800, EC 2.7.8.8). Catalysed by CDP-diacylglycerol---serine O-phosphatidyltransferase: BCGT_0208.
  Phosphatidylserine <=> Phosphatidylethanolamine. Phosphatidylserine <=> Phosphatidylethanolamine + CO2 (R02055, EC 4.1.1.65). Catalysed by phosphatidylserine decarboxylase: BCGT_0209.
  Phosphatidate <=> CDP-diacylglycerol. CTP + Phosphatidate <=> Diphosphate + CDP-diacylglycerol (R01799, EC 2.7.7.41). Catalysed by phosphatidate cytidylyltransferase: BCGT_2717.
  Phosphatidate <=> 1-Acyl-sn-glycerol 3-phosphate. Phosphatidate + CoA <=> 1-Acyl-sn-glycerol 3-phosphate + Acyl-CoA (R02241, EC 2.3.1.51). Catalysed by 1-acyl-sn-glycerol-3-phosphate acyltransferase: BCGT_2001.
  Phosphatidylcholine <=> 1,2-Diacyl-sn-glycerol. Phosphatidylcholine + H2O <=> 1,2-Diacyl-sn-glycerol + Choline phosphate (R01312, EC 3.1.4.3). Catalysed by phospholipase C: BCGT_1572.
  1,2-Diacyl-sn-glycerol <=> Phosphatidate. ATP + 1,2-Diacyl-sn-glycerol <=> ADP + Phosphatidate (R02240, EC 2.7.1.107). Catalysed by diacylglycerol kinase (ATP): BCGT_2075.
  Links Triacylglycerol and 1,2-Diacyl-sn-glycerol. Triacylglycerol + CoA <=> 1,2-Diacyl-sn-glycerol + Acyl-CoA (R02251, EC 2.3.1.20). Catalysed by wax synthase / diacylglycerol O-acyltransferase: BCGT_0703, BCGT_1256, BCGT_1581, BCGT_2107, BCGT_2315, BCGT_2937, BCGT_2938, BCGT_2982, BCGT_3100, BCGT_3247, BCGT_3343, BCGT_3598, BCGT_3604; diacylglycerol O-acyltransferase / trehalose O-mycolyltransferase / mycolyltransferase Ag85: BCGT_1720, BCGT_3666, BCGT_3929.
  Phosphatidylethanolamine <=> 1,2-Diacyl-sn-glycerol. Phosphatidylethanolamine + H2O <=> 1,2-Diacyl-sn-glycerol + Ethanolamine phosphate (R02052, EC 3.1.4.3). Catalysed by phospholipase C: BCGT_1572.
  ADP <=> ATP. ATP + NDP <=> ADP + Nucleoside triphosphate (R00331, EC 2.7.4.6). Catalysed by nucleoside-diphosphate kinase: BCGT_2276.
  N-Acetyl-L-glutamate 5-semialdehyde <=> N-Acetyl-L-glutamate 5-phosphate. N-Acetyl-L-glutamate 5-semialdehyde + Orthophosphate + NADP+ <=> N-Acetyl-L-glutamate 5-phosphate + NADPH + H+ (R03443, EC 1.2.1.38). Catalysed by N-acetyl-gamma-glutamyl-phosphate reductase: BCGT_1467.
  S-Adenosylmethioninamine + Putrescine <=> Spermidine. S-Adenosylmethioninamine + Putrescine <=> 5'-Methylthioadenosine + Spermidine (R01920, EC 2.5.1.16). Catalysed by spermidine synthase: BCGT_2446.
  sn-Glycerol 3-phosphate <=> Glycerone phosphate. sn-Glycerol 3-phosphate + NAD+ <=> Glycerone phosphate + NADH + H+ (R00842, EC 1.1.1.94). Catalysed by glycerol-3-phosphate dehydrogenase (NAD(P)+): BCGT_0347, BCGT_2822.
  sn-Glycerol 3-phosphate <=> Glycerone phosphate. sn-Glycerol 3-phosphate + NADP+ <=> Glycerone phosphate + NADPH + H+ (R00844, EC 1.1.1.94). Catalysed by glycerol-3-phosphate dehydrogenase (NAD(P)+): BCGT_0347, BCGT_2822.
